Organism: Veillonella parvula DSM 2008
Category: Metabolite Pathway / Metabolic
Propagated by homology from SMP0000905

Description:
The synthesis of amino sugars and nucleotide sugars starts with the phosphorylation of N-Acetylmuramic acid (MurNac) through its transport from the periplasmic space to the cytoplasm. Once in the cytoplasm, MurNac and water undergo a reversible reaction through a N-acetylmuramic acid 6-phosphate etherase, producing a D-lactic acid and N-Acetyl-D-Glucosamine 6-phosphate. This latter compound can also be introduced into the cytoplasm through a phosphorylating PTS permase in the inner membrane that allows for the transport of N-Acetyl-D-glucosamine from the periplasmic space. N-Acetyl-D-Glucosamine 6-phosphate can also be obtained from chitin dependent reactions. Chitin is hydrated through a bifunctional chitinase to produce chitobiose. This in turn gets hydrated by a beta-hexosaminidase to produce N-acetyl-D-glucosamine. The latter undergoes an atp dependent phosphorylation leading to the production of N-Acetyl-D-Glucosamine 6-phosphate. N-Acetyl-D-Glucosamine 6-phosphate is then be deacetylated in order to produce Glucosamine 6-phosphate through a N-acetylglucosamine-6-phosphate deacetylase. This compound can either be isomerized or deaminated into Beta-D-fructofuranose 6-phosphate through a glucosamine-fructose-6-phosphate aminotransferase and a glucosamine-6-phosphate deaminase respectively. Glucosamine 6-phosphate undergoes a reversible reaction to glucosamine 1 phosphate through a phosphoglucosamine mutase. This compound is then acetylated through a bifunctional protein glmU to produce a N-Acetyl glucosamine 1-phosphate. N-Acetyl glucosamine 1-phosphate enters the nucleotide sugar synthesis by reacting with UTP and hydrogen ion through a bifunctional protein glmU releasing pyrophosphate and a Uridine diphosphate-N-acetylglucosamine.This compound can either be isomerized into a UDP-N-acetyl-D-mannosamine or undergo a reaction with phosphoenolpyruvic acid through UDP-N-acetylglucosamine 1-carboxyvinyltransferase releasing a phosphate and a UDP-N-Acetyl-alpha-D-glucosamine-enolpyruvate. UDP-N-acetyl-D-mannosamine undergoes a NAD dependent dehydrogenation through a UDP-N-acetyl-D-mannosamine dehydrogenase, releasing NADH, a hydrogen ion and a UDP-N-Acetyl-alpha-D-mannosaminuronate, This compound is then used in the production of enterobacterial common antigens. UDP-N-Acetyl-alpha-D-glucosamine-enolpyruvate is reduced through a NADPH dependent UDP-N-acetylenolpyruvoylglucosamine reductase, releasing a NADP and a UDP-N-acetyl-alpha-D-muramate. The latter is also involved in the D-glutamine and D-glutamate metabolism.

Pathway: Amino Sugar and Nucleotide Sugar Metabolism I (SMP0447766)